Exchange/demand reaction in Neisseria flavescens SK114
Subsystem of AGORA2 Neisseria flavescens SK114, a genome-scale metabolic model of Neisseria flavescens SK114, version 2.01. It holds 145 reactions and 108 genes.
Reactions are grouped by the subsystem they have in other AGORA2 strains.

reaction | equation | compartment | EC | gene rule | PMID
DM_atp_c_: Demand for ATP, Cytosolic | ATP + H2O -> ADP + H+ + phosphate | cytoplasm | - | - | -
dreplication: DNA replication | -> DNA replication | cytoplasm | - | g.2606.peg.1283 and g.2606.peg.751 and unknown gene and g.2606.peg.2035 and unknown gene and g.2606.peg.121 and g.2606.peg.726 and g.2606.peg.1743 and g.2606.peg.1670 and unknown genes and g.2606.peg.577 and g.2606.peg.78 and g.2606.peg.304 and g.2606.peg.1091 and g.2606.peg.205 and (g.2606.peg.487 or g.2606.peg.1523) and g.2606.peg.1612 and g.2606.peg.2031 and g.2606.peg.653 and g.2606.peg.1005 and g.2606.peg.743 and g.2606.peg.1398 | -
pbiosynthesis: Protein biosynthesis | -> Protein biosynthesis | cytoplasm | - | g.2606.peg.179 and g.2606.peg.1827 and g.2606.peg.863 and g.2606.peg.162 and g.2606.peg.2032 and g.2606.peg.855 and g.2606.peg.19 and g.2606.peg.430 and g.2606.peg.537 and g.2606.peg.984 and g.2606.peg.2090 and g.2606.peg.835 and g.2606.peg.1643 and g.2606.peg.161 and g.2606.peg.585 and g.2606.peg.1714 and g.2606.peg.551 and g.2606.peg.702 and g.2606.peg.141 and g.2606.peg.937 and g.2606.peg.445 and g.2606.peg.737 and g.2606.peg.1362 and g.2606.peg.2 and g.2606.peg.1641 and g.2606.peg.880 and g.2606.peg.1674 and g.2606.peg.1882 and g.2606.peg.1519 and g.2606.peg.424 and g.2606.peg.65 and g.2606.peg.696 and g.2606.peg.200 and g.2606.peg.1035 and g.2606.peg.999 and g.2606.peg.1668 and (g.2606.peg.977 or g.2606.peg.1860) and g.2606.peg.176 and g.2606.peg.843 and g.2606.peg.173 and g.2606.peg.452 and unknown gene and g.2606.peg.1059 and g.2606.peg.612 and g.2606.peg.711 and g.2606.peg.897 and g.2606.peg.1875 and g.2606.peg.1008 and g.2606.peg.1902 and g.2606.peg.1810 and g.2606.peg.17 and g.2606.peg.2005 and g.2606.peg.101 and g.2606.peg.955 and g.2606.peg.370 and g.2606.peg.982 and g.2606.peg.1912 and g.2606.peg.879 and g.2606.peg.357 and g.2606.peg.736 and unknown gene and g.2606.peg.139 and g.2606.peg.1529 and g.2606.peg.626 and g.2606.peg.738 and g.2606.peg.1009 and g.2606.peg.587 and g.2606.peg.391 and g.2606.peg.254 and (g.2606.peg.916 or g.2606.peg.865) and g.2606.peg.71 and g.2606.peg.1044 and g.2606.peg.180 and (g.2606.peg.1192 or g.2606.peg.454) and g.2606.peg.610 and g.2606.peg.272 and g.2606.peg.393 | -
rtranscription: RNA transcription | -> RNA transcription | cytoplasm | - | unknown gene and g.2606.peg.1982 and g.2606.peg.394 and g.2606.peg.645 and unknown gene and g.2606.peg.619 and g.2606.peg.1588 and g.2606.peg.1989 and g.2606.peg.1859 and g.2606.peg.629 and g.2606.peg.1163 and unknown gene and g.2606.peg.1067 | -
Boundary reactions, cytoplasm, leaves the system: 4-Hydroxy-benzyl alcohol; 5-deoxyribose; 5-Methylthio-D-ribose; S-Adenosyl-4-methylthio-2-oxobutanoate; Sodium; Biotin; 5-Deoxyadenosine; L-homocysteine; KDO(2)-lipid IV(A) with laurate; [ThiS protein].
Boundary reactions, cytoplasm, both ways: 4,5-dihydroxy-2,3-pentanedione; Produced biomass; Sulfur; Thiocarboxy-[ThiS protein].
Boundary reactions, extracellular, both ways: 2-Demethylmenaquinone 8; L-dopa; 5-hydroxy-L-tryptophan; 7-Aminoclonazepam; Acetate; Acetaldehyde; N-acetyl-D-glucosamine; 2-Oxoglutarate; L-alanine; L-alanyl-L-aspartate; L-alanyl-L-glutamine; L-alanyl-L-glutamate; L-alanylglycine; L-alanyl-L-histidine; L-alanyl-L-leucine; L-alanyl-L-threonine; 7-Amino Nitrozepam; Arbutin; L-arginine; L-asparagine; L-aspartate; calcium(2+); Cadmium; L-cysteinylglycine; Chloramphenicol; Choline; Citrate; Chloride; Carbon dioxide; Co2+; cytosine; Cu2+; Clonazepam; Dopamine; Ethanol; Fe2+; Fe3+; Formate; D-Fructose; Fumarate; D-Galactose; galactitol; D-Glucosamine; glycolaldehyde; D-glucose; L-glutamine; L-glutamate; Glycine; Glycyl-L-asparagine; Glycyl-L-aspartate; Glycerol; Gly-Cys; Glycyl-L-glutamine; Glycyl-L-glutamate; Glycylleucine; Glycyl-L-methionine; Glycylphenylalanine; Glycylproline; Glycyl-L-tyrosine; Guanine; proton; Water; Hexadecanoate (n-C16:0); Hypoxanthine; L-isoleucine; potassium; D-lactate; L-lactate; L-leucine; L-malate; Maltose; D-Mannose; methanol; D-Methionine; L-methionine; L-methionyl-L-alanine; L-Methionine Sulfoxide; magnesium; Mn2+; D-Mannitol; Menaquinone 8; Nitrogen; Nitrous oxide; Sodium; Nicotinate; Nitrosochloramphenicol; Ammonium; Nitric oxide; Nitrite; Nitrate; Nitrazepam, Benzalin, Neozepam; O2; octadecanoate (n-C18:0); Ornithine; oxalate(2-); L-phenylalanine; Protoheme; hydrogenphosphate; Pimelate; (R)-Pantothenate; Propionate; Diphosphate; L-proline; Putrescine; Pyridoxamine; Pyridoxal; Pyridoxine; Ubiquinone-8; Salicin; D-glucitol; Siroheme; sulfate; Spermidine; Serotonin; Succinate; Sucrose; Taurine; Thiamin; Trehalose; L-tryptophan; Tryptamine; thiosulfate(2-); tetradecanoate (n-C14:0); uracil; L-valine; Xanthine; Zinc.